A KEGG organism pathway
Organism: Acinetobacter sp. Z1 (Prokaryotes > Bacteria > other Gammaproteobacteria > Acinetobacter)
Derived from the reference map by orthology, which does not show that the pathway is active here.
Only part of this genome's gene assignments is listed here.

[Reaction sequence 1 (genes listed for only part of it)]
Step 1: D-Fructose 6-phosphate + D-Glyceraldehyde 3-phosphate <=> D-Erythrose 4-phosphate + D-Xylulose 5-phosphate (R01067, EC 2.2.1.1). Catalysed by transketolase: tkt (NGC85_07185).
Step 2: D-Erythrose 4-phosphate + D-Fructose 6-phosphate <=> Sedoheptulose 7-phosphate + D-Glyceraldehyde 3-phosphate. Sedoheptulose 7-phosphate + D-Glyceraldehyde 3-phosphate <=> D-Erythrose 4-phosphate + D-Fructose 6-phosphate (R08575, EC 2.2.1.2). Catalysed by transaldolase: tal (NGC85_10470).
Step 3: Sedoheptulose 7-phosphate + D-Glyceraldehyde 3-phosphate <=> D-Ribose 5-phosphate + D-Xylulose 5-phosphate (R01641, EC 2.2.1.1). Catalysed by transketolase: tkt.
Step 4: D-Xylulose 5-phosphate <=> D-Ribulose 5-phosphate. Reaction R01529.
Step 5: D-Ribulose 5-phosphate <=> D-Ribose 5-phosphate. D-Ribose 5-phosphate <=> D-Ribulose 5-phosphate (R01056, EC 5.3.1.6). Catalysed by ribose 5-phosphate isomerase A: rpiA (NGC85_07860).

[Reaction sequence 2 (genes listed for only part of it)]
Step 1: CO2 + D-Ribulose 1,5-bisphosphate <=> 3-Phospho-D-glycerate. Reaction R00024.
Step 2: 3-Phospho-D-glycerate <=> 3-Phospho-D-glyceroyl phosphate. ATP + 3-Phospho-D-glycerate <=> ADP + 3-Phospho-D-glyceroyl phosphate (R01512, EC 2.7.2.3). Catalysed by phosphoglycerate kinase: NGC85_10060.
Step 3: 3-Phospho-D-glyceroyl phosphate <=> D-Glyceraldehyde 3-phosphate. Reaction R01061 or R01063.
Step 4: D-Glyceraldehyde 3-phosphate <=> Glycerone phosphate (R01015, EC 5.3.1.1). Catalysed by triosephosphate isomerase (TIM): tpiA (NGC85_15130).
Step 5: D-Glyceraldehyde 3-phosphate + Glycerone phosphate <=> D-Fructose 1,6-bisphosphate. D-Fructose 1,6-bisphosphate <=> Glycerone phosphate + D-Glyceraldehyde 3-phosphate (R01068, EC 4.1.2.13). Catalysed by fructose-bisphosphate aldolase, class II: fba (NGC85_08980).
Step 6: D-Fructose 1,6-bisphosphate <=> D-Fructose 6-phosphate. Reaction R00762.
Step 7: D-Fructose 6-phosphate + D-Glyceraldehyde 3-phosphate <=> D-Erythrose 4-phosphate + D-Xylulose 5-phosphate. Reaction R01067 (tkt), as in step 1 of reaction sequence 1.
Step 8: D-Erythrose 4-phosphate + Glycerone phosphate <=> Sedoheptulose 1,7-bisphosphate. Sedoheptulose 1,7-bisphosphate <=> Glycerone phosphate + D-Erythrose 4-phosphate (R01829, EC 4.1.2.13). Catalysed by fructose-bisphosphate aldolase, class II: fba.
Step 9: From the product of step 7: D-Erythrose 4-phosphate + D-Fructose 6-phosphate <=> Sedoheptulose 7-phosphate + D-Glyceraldehyde 3-phosphate. Reaction R08575 (tal), as in step 2 of reaction sequence 1.
Step 10: From the product of step 8: Sedoheptulose 1,7-bisphosphate <=> Sedoheptulose 7-phosphate. Reaction R01845.
Step 11: Sedoheptulose 7-phosphate + D-Glyceraldehyde 3-phosphate <=> D-Ribose 5-phosphate + D-Xylulose 5-phosphate. Reaction R01641 (tkt), as in step 3 of reaction sequence 1.
Step 12: D-Ribose 5-phosphate <=> D-Ribulose 5-phosphate. Reaction R01056 (rpiA), as in step 5 of reaction sequence 1.
Step 13: From the product of step 11: D-Xylulose 5-phosphate <=> D-Ribulose 5-phosphate. Reaction R01529.
Step 14: D-Ribulose 5-phosphate <=> D-Ribulose 1,5-bisphosphate. Reaction R01523.

[Reaction sequence 3 (genes listed for only part of it)]
Step 1: beta-D-Glucose 6-phosphate <=> D-Glucono-1,5-lactone 6-phosphate. Reaction R02736 or R10907.
Step 2: D-Glucono-1,5-lactone 6-phosphate <=> 6-Phospho-D-gluconate. Reaction R02035.
Step 3: 6-Phospho-D-gluconate <=> D-Ribulose 5-phosphate. Reaction R01528 or R10221.
Step 4: D-Ribulose 5-phosphate <=> D-Xylulose 5-phosphate. Reaction R01529.
Step 5: From the product of step 3: D-Ribulose 5-phosphate <=> D-Ribose 5-phosphate. Reaction R01056 (rpiA), as in step 5 of reaction sequence 1.
Step 6: D-Ribose 5-phosphate + D-Xylulose 5-phosphate <=> Sedoheptulose 7-phosphate + D-Glyceraldehyde 3-phosphate. Reaction R01641 (tkt), as in step 3 of reaction sequence 1.
Step 7: Sedoheptulose 7-phosphate + D-Glyceraldehyde 3-phosphate <=> D-Erythrose 4-phosphate + D-Fructose 6-phosphate. Reaction R08575 (tal), as in step 2 of reaction sequence 1.
Step 8: D-Erythrose 4-phosphate + D-Xylulose 5-phosphate <=> D-Fructose 6-phosphate + D-Glyceraldehyde 3-phosphate. Reaction R01067 (tkt), as in step 1 of reaction sequence 1.
Step 9: D-Fructose 6-phosphate <=> alpha-D-Glucose 6-phosphate. alpha-D-Glucose 6-phosphate <=> D-Fructose 6-phosphate (R13199, EC 5.3.1.9). Catalysed by glucose-6-phosphate isomerase: pgi (NGC85_16410).
Step 10: alpha-D-Glucose 6-phosphate <=> beta-D-Glucose 6-phosphate (R02739, EC 5.3.1.9). Catalysed by glucose-6-phosphate isomerase: pgi.

[Reaction sequence 4 (genes listed for only part of it)]
Step 1: S,S-Dimethyl-beta-propiothetin <=> 3-(Methylthio)propanoate. Reaction R10333.
Step 2: 3-(Methylthio)propanoate <=> 3-(Methylthio)propanoyl-CoA. ATP + 3-(Methylthio)propanoate + CoA <=> AMP + Diphosphate + 3-(Methylthio)propanoyl-CoA (R10820, EC 6.2.1.44). Catalysed by 3-(methylthio)propionyl---CoA ligase: NGC85_13735.
Step 3: 3-(Methylthio)propanoyl-CoA <=> 3-(Methylthio)acryloyl-CoA. 3-(Methylthio)propanoyl-CoA + Acceptor <=> 3-(Methylthio)acryloyl-CoA + Reduced acceptor (R11130, EC 1.3.99.41). Catalysed by 3-(methylsulfanyl)propanoyl-CoA dehydrogenase: NGC85_02015, NGC85_03105.
Step 4: 3-(Methylthio)acryloyl-CoA <=> Methanethiol + Acetaldehyde. Reaction R10936.

[Further reactions]
* Acetyl-CoA <=> Malonyl-CoA. ATP + Acetyl-CoA + HCO3- <=> ADP + Orthophosphate + Malonyl-CoA (R00742, EC 6.4.1.2). Catalysed by acetyl-CoA carboxylase, biotin carboxylase subunit: accC (NGC85_07505); acetyl-CoA carboxylase carboxyl transferase subunit beta: accD (NGC85_03215); acetyl-CoA carboxylase biotin carboxyl carrier protein: accB (NGC85_07510).
* 3-Hydroxypropionyl-CoA <=> Propenoyl-CoA. 3-Hydroxypropionyl-CoA <=> Propenoyl-CoA + H2O (R03045, EC 4.2.1.17). Catalysed by 3-hydroxyacyl-CoA dehydrogenase / enoyl-CoA hydratase / 3-hydroxybutyryl-CoA epimerase: NGC85_03300; 3-hydroxyacyl-CoA dehydrogenase / enoyl-CoA hydratase / 3-hydroxybutyryl-CoA epimerase / enoyl-CoA isomerase: fadB (NGC85_15245).
* Succinate <=> Fumarate. Quinone + Succinate <=> Hydroquinone + Fumarate (R02164, EC 1.3.5.1). Catalysed by succinate dehydrogenase membrane anchor subunit: sdhD (NGC85_04215).
* Fumarate <=> (S)-Malate. (S)-Malate <=> Fumarate + H2O (R01082, EC 4.2.1.2). Catalysed by fumarate hydratase, class II: fumC (NGC85_07635).
* Crotonoyl-CoA <=> (S)-3-Hydroxybutanoyl-CoA. (S)-3-Hydroxybutanoyl-CoA <=> Crotonoyl-CoA + H2O (R03026, EC 4.2.1.17). Catalysed by 3-hydroxyacyl-CoA dehydrogenase / enoyl-CoA hydratase / 3-hydroxybutyryl-CoA epimerase: NGC85_03300; 3-hydroxyacyl-CoA dehydrogenase / enoyl-CoA hydratase / 3-hydroxybutyryl-CoA epimerase / enoyl-CoA isomerase: fadB.
* (S)-3-Hydroxybutanoyl-CoA <=> Acetoacetyl-CoA. (S)-3-Hydroxybutanoyl-CoA + NAD+ <=> Acetoacetyl-CoA + NADH + H+ (R01975, EC 1.1.1.35). Catalysed by 3-hydroxyacyl-CoA dehydrogenase / enoyl-CoA hydratase / 3-hydroxybutyryl-CoA epimerase: NGC85_03300; 3-hydroxyacyl-CoA dehydrogenase / enoyl-CoA hydratase / 3-hydroxybutyryl-CoA epimerase / enoyl-CoA isomerase: fadB.
* Acetoacetyl-CoA <=> Acetyl-CoA. 2 Acetyl-CoA <=> CoA + Acetoacetyl-CoA (R00238, EC 2.3.1.16). Catalysed by acetyl-CoA acyltransferase: fadA (NGC85_15250).
* Phosphoenolpyruvate <=> Oxaloacetate. Orthophosphate + Oxaloacetate <=> H2O + Phosphoenolpyruvate + CO2 (R00345, EC 4.1.1.31). Catalysed by phosphoenolpyruvate carboxylase: ppc (NGC85_00185).
* Succinate <=> Succinyl-CoA. ATP + Succinate + CoA <=> ADP + Orthophosphate + Succinyl-CoA (R00405, EC 6.2.1.5). Catalysed by succinyl-CoA synthetase alpha subunit: sucD (NGC85_04255); succinyl-CoA synthetase beta subunit: sucC (NGC85_04250).
* 2-Oxoglutarate <=> Isocitrate. Isocitrate + NADP+ <=> 2-Oxoglutarate + CO2 + NADPH + H+ (R00267, EC 1.1.1.42). Catalysed by isocitrate dehydrogenase: NGC85_05080.
* Oxaloacetate + Acetyl-CoA <=> Citrate. Citrate + CoA <=> Acetyl-CoA + H2O + Oxaloacetate (R00351, EC 2.3.3.1, 2.3.3.5). Catalysed by citrate synthase: gltA (NGC85_04205); 2-methylcitrate synthase: prpC (NGC85_16380).
* Isocitrate <=> Oxalosuccinate. Isocitrate + NADP+ <=> Oxalosuccinate + NADPH + H+ (R01899, EC 1.1.1.42). Catalysed by isocitrate dehydrogenase: NGC85_05080.
* Oxalosuccinate <=> 2-Oxoglutarate. Oxalosuccinate <=> 2-Oxoglutarate + CO2 (R00268, EC 1.1.1.42). Catalysed by isocitrate dehydrogenase: NGC85_05080.
* 2-Oxoglutarate <=> L-Glutamate. L-Glutamate + NADP+ + H2O <=> 2-Oxoglutarate + Ammonia + NADPH + H+ (R00248, EC 1.4.1.13, 1.4.1.4). Catalysed by glutamate dehydrogenase (NADP+): gdhA (NGC85_11830); glutamate synthase (NADPH) large chain: gltB (NGC85_01625).
* Hydroxypyruvate <=> D-Glycerate. D-Glycerate + NAD+ <=> Hydroxypyruvate + NADH + H+ (R01388, EC 1.1.1.81). Catalysed by glyoxylate/hydroxypyruvate/2-ketogluconate reductase: NGC85_11320.
* 2-Phospho-D-glycerate <=> Phosphoenolpyruvate. 2-Phospho-D-glycerate <=> Phosphoenolpyruvate + H2O (R00658, EC 4.2.1.11). Catalysed by enolase 1/2/3: eno (NGC85_07960).
* 5-Carboxy-2-pentenoyl-CoA <=> (3S)-3-Hydroxyadipyl-CoA. 5-Carboxy-2-pentenoyl-CoA + H2O <=> (3S)-3-Hydroxyadipyl-CoA (R06942, EC 4.2.1.17). Catalysed by 3-hydroxyacyl-CoA dehydrogenase / enoyl-CoA hydratase / 3-hydroxybutyryl-CoA epimerase: NGC85_03300; 3-hydroxyacyl-CoA dehydrogenase / enoyl-CoA hydratase / 3-hydroxybutyryl-CoA epimerase / enoyl-CoA isomerase: fadB.
* (3S)-3-Hydroxyadipyl-CoA <=> 3-Oxoadipyl-CoA. (3S)-3-Hydroxyadipyl-CoA + NAD+ <=> 3-Oxoadipyl-CoA + NADH + H+ (R06941, EC 1.1.1.35). Catalysed by 3-hydroxyacyl-CoA dehydrogenase / enoyl-CoA hydratase / 3-hydroxybutyryl-CoA epimerase: NGC85_03300; 3-hydroxyacyl-CoA dehydrogenase / enoyl-CoA hydratase / 3-hydroxybutyryl-CoA epimerase / enoyl-CoA isomerase: fadB.
* 3-Oxoadipyl-CoA <=> Succinyl-CoA. Succinyl-CoA + Acetyl-CoA <=> CoA + 3-Oxoadipyl-CoA (R00829, EC 2.3.1.16, 2.3.1.174). Catalysed by acetyl-CoA acyltransferase: fadA; 3-oxoadipyl-CoA thiolase: pcaF (NGC85_06675).
* Acetyl phosphate <=> Acetyl-CoA. Acetyl-CoA + Orthophosphate <=> CoA + Acetyl phosphate (R00230, EC 2.3.1.8). Catalysed by phosphate acetyltransferase: pta (NGC85_02585).
* Acetate <=> Acetyl-CoA. ATP + Acetate + CoA <=> AMP + Diphosphate + Acetyl-CoA (R00235, EC 6.2.1.1). Catalysed by acetyl-CoA synthetase: acs (NGC85_00860).
* 10-Formyltetrahydrofolate <=> 5,10-Methenyltetrahydrofolate. 5,10-Methenyltetrahydrofolate + H2O <=> 10-Formyltetrahydrofolate + H+ (R01655, EC 3.5.4.9). Catalysed by methylenetetrahydrofolate dehydrogenase (NADP+) / methenyltetrahydrofolate cyclohydrolase: folD (NGC85_04730).
* 5,10-Methenyltetrahydrofolate <=> 5,10-Methylenetetrahydrofolate. 5,10-Methylenetetrahydrofolate + NADP+ <=> 5,10-Methenyltetrahydrofolate + NADPH (R01220, EC 1.5.1.5). Catalysed by methylenetetrahydrofolate dehydrogenase (NADP+) / methenyltetrahydrofolate cyclohydrolase: folD.
* 5,10-Methylenetetrahydrofolate <=> 5-Methyltetrahydrofolate. 5-Methyltetrahydrofolate + NAD+ <=> 5,10-Methylenetetrahydrofolate + NADH + H+ (R07168, EC 1.5.1.54). Catalysed by methylenetetrahydrofolate reductase (NADH): metF (NGC85_11420).
* 4-Phospho-L-aspartate <=> L-Aspartate 4-semialdehyde. L-Aspartate 4-semialdehyde + Orthophosphate + NADP+ <=> 4-Phospho-L-aspartate + NADPH + H+ (R02291, EC 1.2.1.11). Catalysed by aspartate-semialdehyde dehydrogenase: asd (NGC85_14570).
* Sulfate <=> Adenylyl sulfate. ATP + Sulfate <=> Diphosphate + Adenylyl sulfate (R00529, EC 2.7.7.4). Catalysed by sulfate adenylyltransferase subunit 1: cysN (NGC85_11645); sulfate adenylyltransferase subunit 2: cysD (NGC85_11650).
* 2-Oxo-2,3-dihydrofuran-5-acetate <=> 3-Oxoadipate. 2-Oxo-2,3-dihydrofuran-5-acetate + H2O <=> 3-Oxoadipate (R02991, EC 3.1.1.24). Catalysed by 3-oxoadipate enol-lactonase: pcaD (NGC85_06685).
* Nitrite <=> Ammonia. Ammonia + 3 NAD+ + 2 H2O <=> Nitrite + 3 NADH + 3 H+ (R00787, EC 1.7.1.15, 1.7.1.4). Catalysed by nitrite reductase (NADH) large subunit: nirB (NGC85_07535); nitrite reductase [NAD(P)H] large subunit: nirD (NGC85_07540).
* Nitrite <=> Ammonia. Ammonia + 3 NADP+ + 2 H2O <=> Nitrite + 3 NADPH + 3 H+ (R00789, EC 1.7.1.4). Catalysed by nitrite reductase [NAD(P)H] large subunit: nirD.
* 2-Methylcitrate <=> 2-Methyl-trans-aconitate. 2-Methylcitrate <=> 2-Methyl-trans-aconitate + H2O (R11263, EC 4.2.1.117). Catalysed by 2-methylcitrate dehydratase (2-methyl-trans-aconitate forming): acnD (NGC85_16375).
* 2-Methyl-trans-aconitate <=> (Z)-But-2-ene-1,2,3-tricarboxylate (R11264, EC 5.3.3.-). Catalysed by 2-methylaconitate isomerase: prpF (NGC85_03910).
* Glycolate <=> Glyoxylate. Glycolate + NADP+ <=> Glyoxylate + NADPH + H+ (R00465, EC 1.1.1.79). Catalysed by glyoxylate/hydroxypyruvate/2-ketogluconate reductase: NGC85_11320.
* Fumarate + Acetoacetate <=> 4-Fumarylacetoacetate. Acetoacetate + Fumarate <=> 4-Fumarylacetoacetate + H2O (R01364, EC 3.7.1.2). Catalysed by fumarylacetoacetase: fahA (NGC85_07480).
* Pyruvate <=> Acetyl-CoA. Pyruvate + CoA + NAD+ <=> Acetyl-CoA + CO2 + NADH + H+ (R00209, EC 1.2.1.104). Catalysed by pyruvate dehydrogenase E1 component: aceE (NGC85_00760); dihydrolipoyl dehydrogenase: lpdA (NGC85_04245); pyruvate dehydrogenase E2 component (dihydrolipoyllysine-residue acetyltransferase): NGC85_00765.
* L-Glutamate <=> L-Glutamine. 2 L-Glutamate + NADP+ <=> L-Glutamine + 2-Oxoglutarate + NADPH + H+ (R00114, EC 1.4.1.13). Catalysed by glutamate synthase (NADPH) large chain: gltB.
* 2-Oxoglutarate <=> Succinyl-CoA. 2-Oxoglutarate + CoA + NAD+ <=> Succinyl-CoA + CO2 + NADH + H+ (R08549, EC 1.2.1.105). Catalysed by dihydrolipoyl dehydrogenase: lpdA; 2-oxoglutarate dehydrogenase E2 component (dihydrolipoamide succinyltransferase): odhB (NGC85_04240).
* 4-Aminobutanoate <=> Succinate semialdehyde. 4-Aminobutanoate + 2-Oxoglutarate <=> Succinate semialdehyde + L-Glutamate (R01648, EC 2.6.1.19). Catalysed by 4-aminobutyrate aminotransferase: gabT (NGC85_01060).
* L-Glutamate <=> L-Glutamyl-tRNA(Glu). tRNA(Glu) + L-Glutamate + ATP <=> L-Glutamyl-tRNA(Glu) + Diphosphate + AMP (R05578, EC 6.1.1.17). Catalysed by glutamyl-tRNA synthetase: gltX (NGC85_01530).
* L-Glutamyl-tRNA(Glu) <=> (S)-4-Amino-5-oxopentanoate. L-Glutamyl-tRNA(Glu) + NADPH + H+ <=> (S)-4-Amino-5-oxopentanoate + tRNA(Glu) + NADP+ (R04109, EC 1.2.1.70). Catalysed by glutamyl-tRNA reductase: hemA (NGC85_12610).
* 5-Aminolevulinate <=> Porphobilinogen. 2 5-Aminolevulinate <=> Porphobilinogen + 2 H2O (R00036, EC 4.2.1.24). Catalysed by porphobilinogen synthase: hemB (NGC85_12295).
* Porphobilinogen <=> Hydroxymethylbilane. 4 Porphobilinogen + H2O <=> Hydroxymethylbilane + 4 Ammonia (R00084, EC 2.5.1.61). Catalysed by hydroxymethylbilane synthase: hemC (NGC85_15470).
* Uroporphyrinogen III <=> Precorrin 2. 2 S-Adenosyl-L-methionine + Uroporphyrinogen III <=> 2 S-Adenosyl-L-homocysteine + Precorrin 2 (R03194, EC 2.1.1.107). Catalysed by uroporphyrin-III C-methyltransferase / precorrin-2 dehydrogenase / sirohydrochlorin ferrochelatase: cysG (NGC85_04100).
* Precorrin 2 <=> Sirohydrochlorin. Precorrin 2 + NAD+ <=> Sirohydrochlorin + NADH + H+ (R03947, EC 1.3.1.76). Catalysed by uroporphyrin-III C-methyltransferase / precorrin-2 dehydrogenase / sirohydrochlorin ferrochelatase: cysG.
* Hydrogen sulfide + O-Acetyl-L-serine <=> Acetate + L-Cysteine. O-Acetyl-L-serine + Hydrogen sulfide <=> L-Cysteine + Acetate (R00897, EC 2.5.1.47). Catalysed by cysteine synthase: cysK (NGC85_15870).
* 2-Phospho-D-glycerate <=> 3-Phospho-D-glycerate (R01518, EC 5.4.2.12). Catalysed by 2,3-bisphosphoglycerate-independent phosphoglycerate mutase: gpmI (NGC85_15610).
* alpha-D-Glucose 6-phosphate <=> beta-D-Fructose 6-phosphate (R02740, EC 5.3.1.9). Catalysed by glucose-6-phosphate isomerase: pgi.
* 4-Maleylacetoacetate <=> 4-Fumarylacetoacetate (R03181, EC 5.2.1.2). Catalysed by maleylacetoacetate isomerase: maiA (NGC85_07475).
* 3,4-Dihydroxybenzoate <=> 3-Carboxy-cis,cis-muconate. 3,4-Dihydroxybenzoate + Oxygen <=> 3-Carboxy-cis,cis-muconate (R01631, EC 1.13.11.3). Catalysed by protocatechuate 3,4-dioxygenase, alpha subunit: pcaG (NGC85_06705); protocatechuate 3,4-dioxygenase, beta subunit: pcaH (NGC85_06700).
* S-Formylglutathione <=> Formate. S-Formylglutathione + H2O <=> Formate + Glutathione (R00527, EC 3.1.2.12). Catalysed by S-formylglutathione hydrolase: fghA (NGC85_13405).
* D-Gluconic acid <=> 2-Keto-D-gluconic acid. D-Gluconic acid + NADP+ <=> 2-Keto-D-gluconic acid + NADPH + H+ (R01739, EC 1.1.1.215). Catalysed by glyoxylate/hydroxypyruvate/2-ketogluconate reductase: NGC85_11320.
* 3-Hydroxypimeloyl-CoA <=> 3-Oxopimeloyl-CoA. 3-Hydroxypimeloyl-CoA + NAD+ <=> 3-Oxopimeloyl-CoA + NADH + H+ (R05305, EC 1.1.1.35). Catalysed by 3-hydroxyacyl-CoA dehydrogenase / enoyl-CoA hydratase / 3-hydroxybutyryl-CoA epimerase: NGC85_03300; 3-hydroxyacyl-CoA dehydrogenase / enoyl-CoA hydratase / 3-hydroxybutyryl-CoA epimerase / enoyl-CoA isomerase: fadB.
* 3-Oxopimeloyl-CoA <=> Glutaryl-CoA. 3-Oxopimeloyl-CoA + CoA <=> Glutaryl-CoA + Acetyl-CoA (R05586, EC 2.3.1.16). Catalysed by acetyl-CoA acyltransferase: fadA.
* 5-Hydroxyisourate <=> 5-Hydroxy-2-oxo-4-ureido-2,5-dihydro-1H-imidazole-5-carboxylate. 5-Hydroxyisourate + H2O <=> 5-Hydroxy-2-oxo-4-ureido-2,5-dihydro-1H-imidazole-5-carboxylate (R06601, EC 3.5.2.17). Catalysed by 5-hydroxyisourate hydrolase: uraH (NGC85_05075), uraH (NGC85_06740).
* (S)-Allantoin <=> Allantoate. (S)-Allantoin + H2O <=> Allantoate (R02425, EC 3.5.2.5). Catalysed by allantoinase: puuE (NGC85_06800).
* Allantoate <=> (S)-Ureidoglycolate + Urea. Allantoate + H2O <=> (S)-Ureidoglycolate + Urea (R02422, EC 3.5.3.4). Catalysed by allantoicase: alc (NGC85_06765).
* Ammonia <=> L-Glutamine. ATP + L-Glutamate + Ammonia <=> ADP + Orthophosphate + L-Glutamine (R00253, EC 6.3.1.2). Catalysed by glutamine synthetase: glnA (NGC85_11530).
* Urate <=> 5-Hydroxyisourate. Urate + NADH + H+ + Oxygen <=> 5-Hydroxyisourate + NAD+ + H2O (R09514, EC 1.14.13.113). Catalysed by FAD-dependent urate hydroxylase: hpxO (NGC85_06755).
* D-Glucose 1-phosphate <=> UDP-glucose. UTP + D-Glucose 1-phosphate <=> Diphosphate + UDP-glucose (R00289, EC 2.7.7.9). Catalysed by UTP--glucose-1-phosphate uridylyltransferase: galU (NGC85_16420).
* O-Phospho-L-serine <=> L-Serine. O-Phospho-L-serine + H2O <=> L-Serine + Orthophosphate (R00582, EC 3.1.3.3). Catalysed by phosphoserine phosphatase: serB (NGC85_00390); phosphoserine / homoserine phosphotransferase: thrH (NGC85_03750).
* D-Fructose 1-phosphate <=> Glycerone phosphate. D-Fructose 1-phosphate <=> Glycerone phosphate + D-Glyceraldehyde (R02568, EC 4.1.2.13). Catalysed by fructose-bisphosphate aldolase, class II: fba.
* Butanoyl-CoA <=> Crotonoyl-CoA. Butanoyl-CoA + FAD <=> FADH2 + Crotonoyl-CoA (R01175, EC 1.3.8.1). Catalysed by butyryl-CoA dehydrogenase: NGC85_16245.
* Pyridoxamine <=> Pyridoxal. Pyridoxamine + H2O + Oxygen <=> Pyridoxal + Ammonia + Hydrogen peroxide (R01710, EC 1.4.3.5). Catalysed by pyridoxamine 5'-phosphate oxidase: pdxH (NGC85_00810).
* Pyridoxine <=> Pyridoxal. Pyridoxine + Oxygen <=> Pyridoxal + Hydrogen peroxide (R01711, EC 1.4.3.5). Catalysed by pyridoxamine 5'-phosphate oxidase: pdxH.
* L-Homoserine <=> O-Phospho-L-homoserine. ATP + L-Homoserine <=> ADP + O-Phospho-L-homoserine (R01771, EC 2.7.1.39). Catalysed by phosphoserine / homoserine phosphotransferase: thrH.
* O-Phospho-L-homoserine <=> L-Threonine. O-Phospho-L-homoserine + H2O <=> L-Threonine + Orthophosphate (R01466, EC 4.2.3.1). Catalysed by threonine synthase: thrC (NGC85_15575).
* N-Succinyl-LL-2,6-diaminoheptanedioate <=> LL-2,6-Diaminoheptanedioate. N-Succinyl-LL-2,6-diaminoheptanedioate + H2O <=> Succinate + LL-2,6-Diaminoheptanedioate (R02734, EC 3.5.1.18). Catalysed by succinyl-diaminopimelate desuccinylase: dapE (NGC85_03530).
* LL-2,6-Diaminoheptanedioate <=> meso-2,6-Diaminoheptanedioate (R02735, EC 5.1.1.7). Catalysed by diaminopimelate epimerase: dapF (NGC85_05210).
* meso-2,6-Diaminoheptanedioate <=> L-Lysine. meso-2,6-Diaminoheptanedioate <=> L-Lysine + CO2 (R00451, EC 4.1.1.20). Catalysed by diaminopimelate decarboxylase: lysA (NGC85_05205).
* 2-Carboxy-2,5-dihydro-5-oxofuran-2-acetate <=> 3-Carboxy-cis,cis-muconate (R03307, EC 5.5.1.2). Catalysed by 3-carboxy-cis,cis-muconate cycloisomerase: pcaB (NGC85_06680).
* Geranoyl-CoA <=> 3-(4-Methylpent-3-en-1-yl)pent-2-enedioyl-CoA. ATP + Geranoyl-CoA + HCO3- <=> ADP + Orthophosphate + 3-(4-Methylpent-3-en-1-yl)pent-2-enedioyl-CoA (R03494, EC 6.4.1.5). Catalysed by geranyl-CoA carboxylase beta subunit: NGC85_02760.
* 3-(4-Methylpent-3-en-1-yl)pent-2-enedioyl-CoA <=> 3-Hydroxy-3-(4-methylpent-3-en-1-yl)glutaryl-CoA. 3-Hydroxy-3-(4-methylpent-3-en-1-yl)glutaryl-CoA <=> 3-(4-Methylpent-3-en-1-yl)pent-2-enedioyl-CoA + H2O (R03493, EC 4.2.1.57). Catalysed by isohexenylglutaconyl-CoA hydratase: NGC85_02770.
* 7-Methyl-3-oxo-6-octenoyl-CoA <=> 5-Methylhex-4-enoyl-CoA + Acetyl-CoA. 7-Methyl-3-oxo-6-octenoyl-CoA + CoA <=> 5-Methylhex-4-enoyl-CoA + Acetyl-CoA (R08091, EC 2.3.1.16). Catalysed by acetyl-CoA acyltransferase: fadA.
* (2E)-5-Methylhexa-2,4-dienoyl-CoA <=> 3-Hydroxy-5-methylhex-4-enoyl-CoA. (2E)-5-Methylhexa-2,4-dienoyl-CoA + H2O <=> 3-Hydroxy-5-methylhex-4-enoyl-CoA (R08093, EC 4.2.1.17). Catalysed by 3-hydroxyacyl-CoA dehydrogenase / enoyl-CoA hydratase / 3-hydroxybutyryl-CoA epimerase: NGC85_03300; 3-hydroxyacyl-CoA dehydrogenase / enoyl-CoA hydratase / 3-hydroxybutyryl-CoA epimerase / enoyl-CoA isomerase: fadB.
* 3-Hydroxy-5-methylhex-4-enoyl-CoA <=> 5-Methyl-3-oxo-4-hexenoyl-CoA. 3-Hydroxy-5-methylhex-4-enoyl-CoA + NAD+ <=> 5-Methyl-3-oxo-4-hexenoyl-CoA + NADH + H+ (R08094, EC 1.1.1.35). Catalysed by 3-hydroxyacyl-CoA dehydrogenase / enoyl-CoA hydratase / 3-hydroxybutyryl-CoA epimerase: NGC85_03300; 3-hydroxyacyl-CoA dehydrogenase / enoyl-CoA hydratase / 3-hydroxybutyryl-CoA epimerase / enoyl-CoA isomerase: fadB.
* 5-Methyl-3-oxo-4-hexenoyl-CoA <=> 3-Methylcrotonyl-CoA. 5-Methyl-3-oxo-4-hexenoyl-CoA + CoA <=> 3-Methylcrotonyl-CoA + Acetyl-CoA (R08095, EC 2.3.1.16). Catalysed by acetyl-CoA acyltransferase: fadA.
* O-Phospho-L-serine <=> 3-Phosphonooxypyruvate. O-Phospho-L-serine + 2-Oxoglutarate <=> 3-Phosphonooxypyruvate + L-Glutamate (R04173, EC 2.6.1.52). Catalysed by phosphoserine aminotransferase: serC (NGC85_05280).
* 2,3,4,5-Tetrahydrodipicolinate <=> (2S,4S)-4-Hydroxy-2,3,4,5-tetrahydrodipicolinate. 2,3,4,5-Tetrahydrodipicolinate + NAD+ + H2O <=> (2S,4S)-4-Hydroxy-2,3,4,5-tetrahydrodipicolinate + NADH + H+ (R04198, EC 1.17.1.8). Catalysed by 4-hydroxy-tetrahydrodipicolinate reductase: dapB (NGC85_00215).
* 2,3,4,5-Tetrahydrodipicolinate <=> (2S,4S)-4-Hydroxy-2,3,4,5-tetrahydrodipicolinate. 2,3,4,5-Tetrahydrodipicolinate + NADP+ + H2O <=> (2S,4S)-4-Hydroxy-2,3,4,5-tetrahydrodipicolinate + NADPH + H+ (R04199, EC 1.17.1.8). Catalysed by 4-hydroxy-tetrahydrodipicolinate reductase: dapB.
* 2,3,4,5-Tetrahydrodipicolinate <=> N-Succinyl-2-L-amino-6-oxoheptanedioate. Succinyl-CoA + 2,3,4,5-Tetrahydrodipicolinate + H2O <=> CoA + N-Succinyl-2-L-amino-6-oxoheptanedioate (R04365, EC 2.3.1.117). Catalysed by 2,3,4,5-tetrahydropyridine-2,6-dicarboxylate N-succinyltransferase: dapD (NGC85_05560).
* N-Succinyl-LL-2,6-diaminoheptanedioate <=> N-Succinyl-2-L-amino-6-oxoheptanedioate. N-Succinyl-LL-2,6-diaminoheptanedioate + 2-Oxoglutarate <=> N-Succinyl-2-L-amino-6-oxoheptanedioate + L-Glutamate (R04475, EC 2.6.1.17). Catalysed by acetylornithine/N-succinyldiaminopimelate aminotransferase: NGC85_07735.
* Benzoylacetyl-CoA <=> Benzoyl-CoA. Benzoylacetyl-CoA + CoA <=> Benzoyl-CoA + Acetyl-CoA (R05506, EC 2.3.1.16). Catalysed by acetyl-CoA acyltransferase: fadA.
* Urea-1-carboxylate <=> CO2. Urea-1-carboxylate + H2O <=> 2 CO2 + 2 Ammonia (R00005, EC 3.5.1.54). Catalysed by allophanate hydrolase: atzF (NGC85_08050).
* Trinitrotoluene <=> 4-Hydroxylamino-2,6-dinitrotoluene. Trinitrotoluene + 2 NADPH + 2 H+ <=> 4-Hydroxylamino-2,6-dinitrotoluene + 2 NADP+ + H2O (R08014, EC 1.-.-.-). Catalysed by nitroreductase / dihydropteridine reductase: nfsB (NGC85_06490).
* Trinitrotoluene <=> 4-Hydroxylamino-2,6-dinitrotoluene. Trinitrotoluene + 2 NADH + 2 H+ <=> 4-Hydroxylamino-2,6-dinitrotoluene + 2 NAD+ + H2O (R08017, EC 1.-.-.-). Catalysed by nitroreductase / dihydropteridine reductase: nfsB.
* Trinitrotoluene <=> 2-Hydroxylamino-4,6-dinitrotoluene. Trinitrotoluene + 2 NADH + 2 H+ <=> 2-Hydroxylamino-4,6-dinitrotoluene + 2 NAD+ + H2O (R08042, EC 1.-.-.-). Catalysed by nitroreductase / dihydropteridine reductase: nfsB.
* Citronellate <=> Citronellyl-CoA. Citronellate + CoA + ATP <=> Citronellyl-CoA + AMP + Diphosphate (R08088, EC 6.2.1.-). Catalysed by citronellyl-CoA synthetase: NGC85_14745.
* (R)-Lactate <=> Methylglyoxal. (R)-Lactate <=> Methylglyoxal + H2O (R09796, EC 4.2.1.130). Catalysed by D-lactate dehydratase / protein deglycase: hchA (NGC85_08080).
* Methanesulfonic acid <=> Sulfite. Methanesulfonic acid + Reduced FMN + Oxygen <=> FMN + Sulfite + H2O + Formaldehyde (R10206, EC 1.14.14.34, 1.14.14.5). Catalysed by alkanesulfonate monooxygenase: ssuD (NGC85_16620).
* 3,24-Dioxocholest-4-en-26-oyl-CoA <=> 3-Oxochol-4-en-24-oyl-CoA. 3,24-Dioxocholest-4-en-26-oyl-CoA + CoA <=> 3-Oxochol-4-en-24-oyl-CoA + Propanoyl-CoA (R13467, EC 2.3.1.16). Catalysed by acetyl-CoA acyltransferase: fadA.
* 3,22-Dioxochol-4-en-24-oyl-CoA <=> 3-Oxopregnene-20-carboxyl-CoA. 3,22-Dioxochol-4-en-24-oyl-CoA + CoA <=> 3-Oxopregnene-20-carboxyl-CoA + Acetyl-CoA (R13471, EC 2.3.1.16). Catalysed by acetyl-CoA acyltransferase: fadA.
* 3-[(3aS,4S,5R,7aS)-5-Hydroxy-7a-methyl-1-oxooctahydro-1H-inden-4-yl]-3-oxopropanoyl-CoA <=> (3aS,4S,5R,7aS)-5-Hydroxy-7a-methyl-1-oxooctahydro-1H-indene-4-carboxyl-CoA + Acetyl-CoA. 3-[(3aS,4S,5R,7aS)-5-Hydroxy-7a-methyl-1-oxooctahydro-1H-inden-4-yl]-3-oxopropanoyl-CoA + CoA <=> (3aS,4S,5R,7aS)-5-Hydroxy-7a-methyl-1-oxooctahydro-1H-indene-4-carboxyl-CoA + Acetyl-CoA (R13479, EC 2.3.1.16). Catalysed by acetyl-CoA acyltransferase: fadA.
* 9-Carboxy-6-methyl-3,7-dioxononanoyl-CoA <=> 7-Carboxy-4-methyl-5-oxoheptanoyl-CoA. 9-Carboxy-6-methyl-3,7-dioxononanoyl-CoA + CoA <=> 7-Carboxy-4-methyl-5-oxoheptanoyl-CoA + Acetyl-CoA (R13483, EC 2.3.1.16). Catalysed by acetyl-CoA acyltransferase: fadA.

[Other genes on the map]
* prpB (NGC85_16385): methylisocitrate lyase [K03417; EC 4.1.3.30]
* sfnG (NGC85_00875): dimethylsulfone monooxygenase [K17228; EC 1.14.14.35]

The pathway described above: Microbial metabolism in diverse environments - Acinetobacter sp. Z1
KEGG pathway acik01120
Class: Pathway map

[Modules complete in this genome]
* Pentose phosphate pathway, non-oxidative phase, fructose-6P => ribose-5P (M00007)
* Phosphate acetyltransferase-acetate kinase pathway, acetyl-CoA => acetate (M00579)
* Methylcitrate cycle (M00982)
